One subsystem of EMBL GEMs Photobacterium damselae subsp damselae KC Na 1, a genome-scale metabolic model of Photobacterium damselae subsp damselae KC Na 1: 14 reactions and 16 genes.
The model file names no subsystems; reactions are grouped by the subsystem or pathway that their identifiers have in BiGG, VMH, KEGG or MetaCyc, so a group may be only a fragment of its pathway.

1. Homoserine O-succinyltransferase, EC 2.3.1.46
   L-Homoserine + Succinyl-CoA -> CoA + O-Succinyl-L-homoserine  (cytosol)
   Genes: WP_086367581.1

2. O-succinylhomoserine lyase (L-cysteine), EC 2.5.1.48
   L-Cysteine + O-Succinyl-L-homoserine -> L-Cystathionine + H+ + Succinate  (cytosol)
   Genes: WP_068945370.1

3. Cystathionine b-lyase, EC 4.4.1.8
   L-Cystathionine + H2O -> L-Homocysteine + Ammonium + Pyruvate  (cytosol)
   Genes: WP_086366243.1 or WP_086368492.1

4. Methionine synthase, EC 2.1.1.13
   5-Methyltetrahydrofolate + L-Homocysteine -> H+ + L-Methionine + 5,6,7,8-Tetrahydrofolate  (cytosol)
   Genes: WP_086367128.1 or WP_086367579.1

5. Methionine adenosyltransferase, EC 2.5.1.6
   ATP + H2O + L-Methionine -> S-Adenosyl-L-methionine + Phosphate + Diphosphate  (cytosol)
   Genes: WP_086367496.1

6. Cytosine 5 methyltransferase, EC 2.1.1.37
   S-Adenosyl-L-methionine + Cytosine <-> S-Adenosyl-L-homocysteine + H+ + 5-Methylcytosine  (cytosol)

7. S-adenosylhomocysteine nucleosidase, EC 3.2.2.9
   S-Adenosyl-L-homocysteine + H2O -> Adenine + S-Ribosyl-L-homocysteine  (cytosol)
   Genes: WP_086366598.1 or WP_086367774.1

8. S-ribosylhomocysteine cleavage enzyme, EC 4.4.1.21
   S-Ribosyl-L-homocysteine -> 4,5-dihydroxy-2,3-pentanedione + L-Homocysteine  (cytosol)
   Genes: WP_086367459.1

9. 4,5-dihydroxy-2,3-pentanedione cyclization (spontaneous)
   4,5-dihydroxy-2,3-pentanedione -> H2O + 4-hydroxy-5-methyl-3(2H)-furanone  (cytosol)
   Genes: none (spontaneous)

10. METS, EC 2.1.1.13
   5-Methyltetrahydrofolate + L-Homocysteine -> L-Methionine + 5,6,7,8-Tetrahydrofolate  (cytosol)
   Genes: WP_086367128.1 or WP_086367579.1

11. Methionine oxidation (spontaneous)
   Hydrogen peroxide + L-Methionine -> H2O + L-Methionine Sulfoxide  (cytosol)
   Genes: none (spontaneous)

12. L-methionine-S-oxide reductase, EC 1.8.4.14
   L-Methionine Sulfoxide + Reduced thioredoxin -> H2O + L-Methionine + Oxidized thioredoxin  (cytosol)
   Genes: (WP_005302085.1 and WP_086367173.1) or (WP_005302085.1 and WP_086368130.1) or (WP_005302085.1 and WP_086368426.1) or (WP_068945762.1 and WP_086367173.1) or (WP_068945762.1 and WP_086368130.1) or (WP_068945762.1 and WP_086368426.1)

13. Methionine oxidation 2 (spontaneous)
   Hydrogen peroxide + L-Methionine -> H2O + L-methionine-R-sulfoxide  (cytosol)
   Genes: none (spontaneous)

14. L-methionine-R-sulfoxide reductase, EC 1.8.4.14
   L-methionine-R-sulfoxide + Reduced thioredoxin -> H2O + L-Methionine + Oxidized thioredoxin  (cytosol)
   Genes: (WP_005302085.1 and WP_069531738.1) or (WP_068945762.1 and WP_069531738.1)

Genes: WP_086366598.1, WP_086367774.1, WP_086366243.1, WP_086368492.1, WP_086367581.1, WP_086367496.1, WP_086367128.1, WP_086367579.1, WP_005302085.1, WP_086367173.1, WP_086368130.1, WP_086368426.1, WP_068945762.1, WP_069531738.1, WP_086367459.1, WP_068945370.1

Subsystem: Methionine Metabolism